One subsystem of Methylobacterium_sp__Leaf92_SEED_model (roschlec/phdproject), a genome-scale metabolic model of Methylobacterium sp. Leaf92: 46 reactions and 36 genes.
The model file names no subsystems; reactions are grouped by the subsystem or pathway that their identifiers have in BiGG, VMH, KEGG or MetaCyc, so a group may be only a fragment of its pathway.

1. Magnesium protoporphyrin IX chelatase, EC 6.6.1.1
   H2O + ATP + Mg + Protoporphyrin <-> ADP + Phosphate + 3 H+ + Mg-protoporphyrin IX  (cytosol_0)
   Genes: fig|1736248.4.peg.1032 or fig|1736248.4.peg.3667 or fig|1736248.4.peg.735

2. Uroporphyrinogen I carboxy-lyase, EC 4.1.1.37
   4 H+ + UroporphyrinogenI <-> 4 CO2 + CoproporphyrinogenI  (cytosol_0)
   Genes: fig|1736248.4.peg.4506

3. ATP dependent ferredoxin protochlorophyllide a 7 8 oxidoreductase, EC 1.18.-.-, 1.3.7.7
   H2O + ATP + H+ + Protochlorophyllide <-> ADP + Phosphate + Chlorophyllide  (cytosol_0)
   Genes: fig|1736248.4.peg.3665 or fig|1736248.4.peg.3666 or fig|1736248.4.peg.3668

4. chlorophyllide-a:phytyl-diphosphate phytyltransferase, EC 2.5.1.62
   H+ + Chlorophyllide + Phytyl diphosphate <-> PPi + Chlorophyll a  (cytosol_0)
   Genes: fig|1736248.4.peg.3661

5. S-Adenosyl-L-methionine:precorrin-4 C20-methyltransferase, EC 2.1.1.130
   S-Adenosyl-L-methionine + Precorrin 2 <-> S-Adenosyl-homocysteine + H+ + Precorrin 3A  (cytosol_0)
   Genes: fig|1736248.4.peg.4562

6. Precorrin 5 <=> Precorrin 6X, EC 2.1.1.152
   H2O + S-Adenosyl-L-methionine + Precorrin 5 <-> S-Adenosyl-homocysteine + Acetate + 2 H+ + Precorrin 6A  (cytosol_0)
   Genes: fig|1736248.4.peg.4928

7. cobalt-precorrin-4 methyltransferase, EC 2.1.1.133
   S-Adenosyl-L-methionine + Cobalt-precorrin 4 <-> S-Adenosyl-homocysteine + H+ + Cobalt-precorrin 5  (cytosol_0)
   Genes: fig|1736248.4.peg.3502

8. S Adenosyl L methionine 1 precorrin 6Y C5 15 methyltransferase C 12 decarboxylating, EC 2.1.1.132
   2 S-Adenosyl-L-methionine + Precorrin 6B <-> CO2 + 2 S-Adenosyl-homocysteine + 2 H+ + Precorrin 8  (cytosol_0)
   Genes: fig|1736248.4.peg.3497 or fig|1736248.4.peg.3497

9. S-adenosyl-L-methionine:precorrin-4 C11 methyltransferase, EC 2.1.1.133
   S-Adenosyl-L-methionine + Precorrin 4 <-> S-Adenosyl-homocysteine + H+ + Precorrin 5  (cytosol_0)
   Genes: fig|1736248.4.peg.3502

10. S-Adenosyl-L-methionine:precorrin-3B C17-methyltransferase, EC 2.1.1.131
   S-Adenosyl-L-methionine + Precorrin 3B <-> S-Adenosyl-homocysteine + 2 H+ + Precorrin 4  (cytosol_0)
   Genes: fig|1736248.4.peg.3498 or fig|1736248.4.peg.4563

11. precorrin-3B C17-methyltransferase, EC 2.1.1.131
   S-Adenosyl-L-methionine + Cobalt-precorrin 3 <-> S-Adenosyl-homocysteine + Cobalt-precorrin 4  (cytosol_0)
   Genes: fig|1736248.4.peg.3498 or fig|1736248.4.peg.4563

12. S adenosyl L methionine precorrin 7 C15 methyltransferase C 12 decarboxylating, EC 2.1.1.196
   S-Adenosyl-L-methionine + Cobalt-precorrin 7 <-> CO2 + S-Adenosyl-homocysteine + Cobalt-precorrin 8  (cytosol_0)
   Genes: fig|1736248.4.peg.3497

13. rxn07588, EC 2.1.1.-, 2.1.1.132
   S-Adenosyl-L-methionine + Cobalt-precorrin 6B <-> S-Adenosyl-homocysteine + H+ + Cobalt-precorrin 7  (cytosol_0)
   Genes: fig|1736248.4.peg.3497

14. precorrin-8X methylmutase, EC 5.4.1.2, 5.4.99.60
   2 H+ + Cobalt-precorrin 8 <-> Cobyrinate  (cytosol_0)
   Genes: fig|1736248.4.peg.4561 or fig|1736248.4.peg.862

15. cobyrinate L glutamine amido ligase ADP forming, EC 6.3.5.11
   2 H2O + 2 ATP + 2 L-Glutamine + Cobyrinate <-> 2 ADP + 2 Phosphate + 2 L-Glutamate + 2 H+ + Cob(II)yrinate diamide  (cytosol_0)
   Genes: fig|1736248.4.peg.3503

16. L-Glutamate:tRNA(Glu) ligase (AMP-forming), EC 6.1.1.17, 6.1.1.24
   ATP + L-Glutamate + tRNA-Glu -> PPi + AMP + H+ + L-Glutamyl-tRNA-Glu  (cytosol_0)
   Genes: fig|1736248.4.peg.3801

17. adenosylcobyric acid synthase (glutamine-hydrolysing), EC 6.3.5.10
   4 H2O + 4 ATP + 4 L-Glutamine + Adenosyl cobyrinate diamide <-> 4 ADP + 4 Phosphate + 4 L-Glutamate + 4 H+ + Adenosylcobyric acid  (cytosol_0)
   Genes: fig|1736248.4.peg.3760

18. adenosylcobyric acid:(R)-1-aminopropan-2-yl phosphate ligase, EC 6.3.1.10
   ATP + (R)-1-Aminopropan-2-yl phosphate + Adenosylcobyric acid <-> ADP + Phosphate + H+ + Adenosyl cobinamide phosphate  (cytosol_0)
   Genes: fig|1736248.4.peg.3759

19. Adenosyl cobinamide kinase, EC 2.7.1.156
   ATP + Adenosyl cobinamide <-> ADP + H+ + Adenosyl cobinamide phosphate  (cytosol_0)
   Genes: fig|1736248.4.peg.4551

20. Adenosyl cobinamide phosphate guanyltransferase, EC 2.7.7.62
   GTP + Adenosyl cobinamide phosphate <-> PPi + H+ + Adenosylcobinamide-GDP  (cytosol_0)
   Genes: fig|1736248.4.peg.4551

21. Adenosylcobalamin 5'-phosphate synthase, EC 2.7.8.26
   alpha-Ribazole + Adenosylcobinamide-GDP <-> H+ + GMP + Calomide  (cytosol_0)
   Genes: fig|1736248.4.peg.100

22. rxn04413, EC 2.7.1.156
   GTP + Adenosyl cobinamide <-> GDP + H+ + Adenosyl cobinamide phosphate  (cytosol_0)
   Genes: fig|1736248.4.peg.4551

23. adenosylcobyric acid:(R)-1-aminopropan-2-ol ligase (ADP-forming), EC 6.3.1.10
   ATP + 1-Aminopropan-2-ol + Adenosylcobyric acid <-> ADP + Phosphate + H+ + Adenosyl cobinamide  (cytosol_0)
   Genes: fig|1736248.4.peg.3759

24. ATP:cobinamide Cobeta-adenosyltransferase, EC 2.5.1.17
   ATP + H+ + Cobinamide <-> Triphosphate + Adenosyl cobinamide  (cytosol_0)
   Genes: fig|1736248.4.peg.4550

25. ATP:cob(I)yrinic acid-a,c-diamide Cobeta-adenosyltransferase, EC 2.5.1.17
   ATP + H+ + Cob(I)yrinate diamide <-> Triphosphate + Adenosyl cobyrinate diamide  (cytosol_0)
   Genes: fig|1736248.4.peg.4550

26. hydrogenobyrinic acid a c diamide cobalt cobalt ligase ADP forming, EC 6.6.1.2
   H2O + ATP + Co2+ + Hydrogenobyrinate diamide <-> ADP + Phosphate + 2 H+ + Cob(II)yrinate diamide  (cytosol_0)
   Genes: fig|1736248.4.peg.509 or fig|1736248.4.peg.510

27. cob(II)yrinic acid-a,c-diamide:FMN oxidoreductase, EC 1.16.8.1
   FMNH2 + 2 Cob(II)yrinate diamide <-> FMN + 3 H+ + 2 Cob(I)yrinate diamide  (cytosol_0)
   Genes: fig|1736248.4.peg.3323

28. Precorrin 8X 11,12-methylmutase, EC 5.4.1.2, 5.4.99.61
   3 H+ + Precorrin 8 <-> Hydrogenobyrinate  (cytosol_0)
   Genes: fig|1736248.4.peg.4561 or fig|1736248.4.peg.862

29. cobalt precorrin 5A acylhydrolase, EC 3.7.1.12
   H2O + Cobalt-precorrin 5 <-> Acetaldehyde + Cobalt-precorrin 5B  (cytosol_0)
   Genes: fig|1736248.4.peg.3498

30. precorrin-6Y:NADP+ oxidoreductase, EC 1.3.1.54
   NADP + Precorrin 6B <-> NADPH + H+ + Precorrin 6A  (cytosol_0)
   Genes: fig|1736248.4.peg.3761

31. 5 aminolevulinate hydro lyase adding 5 aminolevulinate and cyclizing porphobilinogen forming, EC 4.2.1.24
   2 5-Aminolevulinate -> 2 H2O + H+ + Porphobilinogen  (cytosol_0)
   Genes: fig|1736248.4.peg.2806

32. porphobilinogen 4 2 carboxyethyl 3 carboxymethylpyrrol 2 ylmethyltransferase hydrolysing, EC 2.5.1.61, 4.3.1.8
   H2O + 4 Porphobilinogen -> 4 NH3 + Hydroxymethylbilane  (cytosol_0)
   Genes: fig|1736248.4.peg.3631

33. Hydroxymethylbilane hydro-lyase(cyclizing), EC 4.2.1.75
   Hydroxymethylbilane -> UroporphyrinogenIII + H2O  (cytosol_0)
   Genes: unknown gene

34. Uroporphyrinogen-III carboxy-lyase, EC 4.1.1.37
   4 H+ + UroporphyrinogenIII <-> 4 CO2 + CoproporphyrinogenIII  (cytosol_0)
   Genes: fig|1736248.4.peg.4506

35. Coproporphyrinogen:oxygen oxidoreductase(decarboxylating), EC 1.3.3.3
   O2 + 2 H+ + CoproporphyrinogenIII <-> 2 H2O + 2 CO2 + ProtoporphyrinogenIX  (cytosol_0)
   Genes: fig|1736248.4.peg.3139

36. magnesium protoporphyrin IX 13 monomethyl ester NADPH oxygen oxidoreductase hydroxylating, EC 1.14.13.81
   NADPH + O2 + H+ + Mg-Protoporphyrin IX 13-monomethyl ester <-> H2O + NADP + 13(1)-Hydroxy-Mg-protoporphyrin IX 13-monomethyl ester  (cytosol_0)
   Genes: fig|1736248.4.peg.3674

37. magnesium protoporphyrin IX 13 monomethyl ester NADPH oxygen oxidoreductase hydroxylating, EC 1.14.13.81
   NADPH + O2 + H+ + 13(1)-Hydroxy-Mg-protoporphyrin IX 13-monomethyl ester <-> 2 H2O + NADP + 13(1)-Oxo-Mg-protoporphyrin IX 13-monomethyl ester  (cytosol_0)
   Genes: fig|1736248.4.peg.3674

38. magnesium protoporphyrin IX 13 monomethyl ester NADPH oxygen oxidoreductase hydroxylating, EC 1.14.13.81
   NADPH + O2 + 13(1)-Oxo-Mg-protoporphyrin IX 13-monomethyl ester <-> 2 H2O + NADP + Divinylprotochlorophyllide  (cytosol_0)
   Genes: fig|1736248.4.peg.3674

39. Nicotinate nucleotide dimethylbenzimidazole phospho D ribosyltransferase, EC 2.4.2.21
   Nicotinate ribonucleotide + Dimethylbenzimidazole <-> H+ + Niacin + alpha-Ribazole 5'-phosphate  (cytosol_0)
   Genes: fig|1736248.4.peg.101

40. alpha-ribazole 5-phosphate phosphatase, EC 3.1.3.73
   H2O + alpha-Ribazole 5'-phosphate -> alpha-Ribazole + Phosphate  (cytosol_0)
   Genes: unknown gene

41. S-Adenosyl-L-methionine:uroporphyrin-III C-methyltransferase, EC 4.99.1.4
   2 H+ + Siroheme <-> Sirohydrochlorin + Fe2+  (cytosol_0)
   Genes: fig|1736248.4.peg.516

42. Fe(II):oxygen oxidoreductase, EC 1.16.3.1
   O2 + 4 H+ + 4 Fe2+ <-> 2 H2O + 4 fe3  (cytosol_0)
   Genes: fig|1736248.4.peg.3713

43. protoheme ferro lyase protoporphyrin forming, EC 4.99.1.1
   Protoporphyrin + Fe2+ <-> Heme + 2 H+  (cytosol_0)
   Genes: fig|1736248.4.peg.4527

44. protoheme IX farnesyltransferase, EC 2.5.1.-
   H2O + Heme + Farnesyldiphosphate <-> PPi + H+ + hemeO  (cytosol_0)
   Genes: fig|1736248.4.peg.476

45. precorrin-6A reductase, EC 1.3.1.54
   NADPH + H+ + Cobalt-precorrin 6 <-> NADP + Cobalt-precorrin 6B  (cytosol_0)
   Genes: fig|1736248.4.peg.3761

46. S-Adenosyl-L-methionine:uroporphyrin-III C-methyltransferase, EC 1.3.1.76
   NAD + Precorrin 2 -> Sirohydrochlorin + 2 H+ + NADH  (cytosol_0)
   Genes: unknown gene

Genes: fig|1736248.4.peg.1032, fig|1736248.4.peg.3667, fig|1736248.4.peg.735, fig|1736248.4.peg.4928, fig|1736248.4.peg.4506, fig|1736248.4.peg.3665, fig|1736248.4.peg.3666, fig|1736248.4.peg.3668, fig|1736248.4.peg.3502, fig|1736248.4.peg.3759, fig|1736248.4.peg.4562, fig|1736248.4.peg.3631, fig|1736248.4.peg.4550, fig|1736248.4.peg.3661, fig|1736248.4.peg.3801, fig|1736248.4.peg.2806, fig|1736248.4.peg.4551, fig|1736248.4.peg.3760, fig|1736248.4.peg.4561, fig|1736248.4.peg.862, fig|1736248.4.peg.3674, fig|1736248.4.peg.476, fig|1736248.4.peg.3498, fig|1736248.4.peg.3497, fig|1736248.4.peg.509, fig|1736248.4.peg.510, fig|1736248.4.peg.3323, fig|1736248.4.peg.3139, fig|1736248.4.peg.100, fig|1736248.4.peg.4563, fig|1736248.4.peg.3503, fig|1736248.4.peg.3713, fig|1736248.4.peg.101, fig|1736248.4.peg.516, fig|1736248.4.peg.3761, fig|1736248.4.peg.4527

Subsystem: Porphyrin and chlorophyll metabolism